One subsystem of 46506.2062 (emmamglass/Bacterial_Pathogens_GENRE_Database), a genome-scale metabolic model of Bacteroides stercoris: 6 reactions and 4 genes.
The model file names no subsystems; reactions are grouped by the subsystem or pathway that their identifiers have in BiGG, VMH, KEGG or MetaCyc, so a group may be only a fragment of its pathway.
Identifiers like dia:Dtpsy_1592 are KEGG genes, often of other species, which seem to stand in for this genome's matching genes.

1. cis-1,3-Dichloropropene chlorohydrolase, EC 3.8.1.5
   cis-1,3-Dichloropropene + H2O ⇌ cis-3-Chloro-2-propene-1-ol + H+ + Cl-  (cytosol)
   Genes: dia:Dtpsy_1592

2. 1,2-Dichloroethane halidohydrolase, EC 3.8.1.5
   Dutch liquid + H2O ⇌ 2-Chloroethanol + H+ + Cl-  (cytosol)
   Genes: dia:Dtpsy_1592

3. trans-1,3-Dichloropropene chlorohydrolase, EC 3.8.1.5
   trans-1,3-Dichloropropene + H2O ⇌ trans-3-Chloro-2-propene-1-ol + H+ + Cl-  (cytosol)
   Genes: dia:Dtpsy_1592

4. cis-3-Chloro-2-propene-1-ol:NAD+ oxidoreductase, EC 1.1.1.1
   NAD + cis-3-Chloro-2-propene-1-ol ⇌ cis-3-Chloroallyl aldehyde + NADH + H+  (cytosol)
   Genes: bfr:BF1290

5. Reduced Ferredoxin:Acetylene Oxidoreductase (Atp-Hydrolysing), EC 1.18.6.1
   Ethyne + H2O + ATP + H+ + Reducedferredoxin ⇌ Ethylene + ADP + Phosphate + Oxidizedferredoxin  (cytosol)
   Genes: mvn:Mevan_1152

6. Formaldehyde dehydrogenase, EC 1.2.1.46
   Formaldehyde + H2O + NAD ⇌ NADH + Formate + 2 H+  (cytosol)
   Genes: malk:MalAC0309_0109

Genes: dia:Dtpsy_1592, mvn:Mevan_1152, bfr:BF1290, malk:MalAC0309_0109

Subsystem: Chloroalkane and chloroalkene degradation